AGORA2 Escherichia coli KTE155: Phenylpropanoid biosynthesis
Organism: Escherichia coli KTE155
4 reactions and 2 genes.

- Coniferaldehyde + H2O + NADP+ <=> Ferulate + 2 H+ + NADPH in the cytosol. Coniferyl aldehyde:NADP oxidoreductase, encoded by A319_RS15645 or WP_001299679.1.
- Coniferaldehyde + H2O + NAD+ <=> Ferulate + 2 H+ + NADH in the cytosol. Coniferyl aldehyde:NAD oxidoreductase, encoded by WP_001299679.1 or A319_RS15645.
- H2O + NADP+ + Sinapaldehyde <=> 2 H+ + NADPH + Sinapate in the cytosol. sinapoyl aldehyde:NADP oxidoreductase, encoded by WP_001299679.1 or A319_RS15645.
- H2O + NAD+ + Sinapaldehyde <=> 2 H+ + NADH + Sinapate in the cytosol. sinapoyl aldehyde:NAD oxidoreductase, encoded by WP_001299679.1 or A319_RS15645.